One subsystem of MegaModel for ASV06060;seqs=263;samples=10 from 1 members (ModelSEED/MicrobiomeNotebooks), a genome-scale metabolic model of an organism or community that the file does not name: 5 reactions and 6 genes.
The model file names no subsystems; reactions are grouped by the subsystem or pathway that their identifiers have in BiGG, VMH, KEGG or MetaCyc, so a group may be only a fragment of its pathway.

- 5-adenylyl sulfate(2-) + ATP → Phosphoadenosine phosphosulfate + ADP + H+ in the cytosol. Adenylyl-Sulfate Kinase (EC 2.7.1.25), encoded by BN1242_RS12710.
- L-cysteinylglycine + H2O → L-cysteine + Glycine in the cytosol. Alanyl Aminopeptidase (Cys-Gly) (EC 3.4.11.1, 3.4.11.2, 3.4.11.23, 3.4.13.-, 3.4.13.18), encoded by BN1242_RS06350 or BN1242_RS09120 or BN1242_RS11370.
- L-cysteine + H2O → Hydrogen sulfide + Ammonium + Pyruvate in the cytosol. Cysteine Desulfhydrase (EC 4.4.1.1), encoded by BN1242_RS01470.
- O-Acetyl-L-serine + Hydrogen sulfide → Acetate + L-cysteine + H+ in the cytosol. cysteine synthase (EC 2.5.1.47), encoded by BN1242_RS01030.
- H2O + adenosine 3,5-bismonophosphate(4-) → AMP + phosphate in the cytosol. 3, 5-Bisphosphate Nucleotidase (EC 3.1.3.7, 3.1.3.97), no gene assigned.

Subsystem: Cysteine Metabolism